Pseudomonas putida KT2440 merged with RP_model_1_4 (brsynth/rptools), a genome-scale metabolic model of Pseudomonas putida KT2440: subsystems with one or two reactions (part 3 of 3)

1. R869372A1, EC 1.13.11.2
   catechol + O2 => H(+) + (2Z,4E)-2-hydroxy-6-oxohexa-2,4-dienoate  (cytoplasm)
   Genes: pWW0_097
2. RB8835E54, EC 3.7.1.9
   (2Z,4E)-2-hydroxy-6-oxohexa-2,4-dienoate + H2O => H(+) + 2-oxopent-4-enoate + formate  (cytoplasm)
   Genes: pWW0_095
Subsystem: metacyc:catechol degradation to 2-oxopent-4-enoate I

1. R869372A1, EC 1.13.11.2
   catechol + O2 => H(+) + (2Z,4E)-2-hydroxy-6-oxohexa-2,4-dienoate  (cytoplasm)
   Genes: pWW0_097
2. RA3649C8D, EC 1.2.1.85
   (2Z,4E)-2-hydroxy-6-oxohexa-2,4-dienoate + H2O + NAD(+) => 2 H(+) + NADH + (2Z,4E)-2-hydroxyhexa-2,4-dienedioate  (cytoplasm)
   Genes: pWW0_096
Subsystem: metacyc:catechol degradation to 2-oxopent-4-enoate II

1. RA528EB55, EC 2.5.1.49
   homocysteine zwitterion + acetate <=> O-acetyl-L-homoserine + hydrogen sulfide  (cytoplasm)
   Genes: Q88JW9_PSEPK
2. R872A45AB, EC 2.3.1.31
   CoA + O-acetyl-L-homoserine <=> acetyl-CoA + L-homoserine  (cytoplasm)
   Genes: METX_PSEPK and Q88CT2_PSEPK
Subsystem: metacyc:L-homocysteine biosynthesis

1. R886517A4, EC 3.6.1.-
   7,8-dihydroneopterin 3'-phosphate + H2O => 7,8-dihydroneopterin + phosphate  (cytoplasm)
   Genes: Q88CP1_PSEPK or Q88F38_PSEPK
Subsystem: metacyc:6-hydroxymethyl-dihydropterin diphosphate biosynthesis II (archaea)

1. R886517A4, EC 3.6.1.-
   7,8-dihydroneopterin 3'-phosphate + H2O => 7,8-dihydroneopterin + phosphate  (cytoplasm)
   Genes: Q88CP1_PSEPK or Q88F38_PSEPK
Subsystem: metacyc:6-hydroxymethyl-dihydropterin diphosphate biosynthesis III (Chlamydia)

1. R8918A789, EC 3.1.1.24
   H2O + (4,5-dihydro-5-oxofuran-2-yl)-acetate => H(+) + 3-oxoadipate  (cytoplasm)
   Genes: Q88N36_PSEPK
2. RA81641DE, EC 1.13.11.1
   catechol + O2 => 2 H(+) + cis,cis-muconate  (cytoplasm)
   Genes: Q88GK8_PSEPK or Q88I35_PSEPK
Subsystem: metacyc:catechol degradation to beta-ketoadipate

1. R8918A789, EC 3.1.1.24
   H2O + (4,5-dihydro-5-oxofuran-2-yl)-acetate => H(+) + 3-oxoadipate  (cytoplasm)
   Genes: Q88N36_PSEPK
2. RBC807C86, EC 1.13.11.3
   3,4-dihydroxybenzoate + O2 => 2 H(+) + 3-carboxy-cis,cis-muconate  (cytoplasm)
   Genes: Q88E12_PSEPK and Q88E13_PSEPK
Subsystem: metacyc:protocatechuate degradation II (ortho-cleavage pathway)

1. R8B7D9DD0_1, EC 4.3.1.15, 4.3.1.17, 4.3.1.19
   NH4(+) + pyruvate <=> L-serine  (cytoplasm)
   Genes: Q88I57_PSEPK or Q88P66_PSEPK or Q88R37_PSEPK
2. R8B7D9DD0_2, EC 4.3.1.15, 4.3.1.17, 4.3.1.19
   NH4(+) + pyruvate <=> L-serine  (cytoplasm)
   Genes: Q88CN1_PSEPK or Q88HB4_PSEPK
Subsystem: seed:Pyruvate Alanine Serine Interconversions/Pyruvate to L Alanine

1. R8C012C2B, EC 6.3.5.4
   H2O + ATP + L-glutamine + L-aspartate => H(+) + diphosphate + AMP + L-asparagine + L-glutamate  (cytoplasm)
   Genes: Q88M25_PSEPK
Subsystem: metacyc:L-asparagine biosynthesis I

1. R8EA59C7C, EC 4.4.1.11
   H2O + L-methionine => NH4(+) + 2-oxobutanoate + methanethiol  (cytoplasm)
   Genes: Q88NA4_PSEPK
Subsystem: metacyc:dimethyl sulfide biosynthesis from methionine

1. R8F756DED, EC 2.7.1.33
   ATP + (R)-pantothenate => H(+) + (R)-4'-phosphopantothenate + ADP  (cytoplasm)
   Genes: COAX_PSEPK
Subsystem: metacyc:phosphopantothenate biosynthesis II

1. R910B980C, EC 2.6.1.42
   2-oxoglutarate + L-isoleucine <=> (S)-3-methyl-2-oxopentanoate + L-glutamate  (cytoplasm)
   Genes: Q88H54_PSEPK
Subsystem: metacyc:L-isoleucine degradation II

1. R923AD9F1, EC 2.7.1.30
   ATP + glycerol => H(+) + sn-glycerol 3-phosphate + ADP  (cytoplasm)
   Genes: GLPK_PSEPK
Subsystem: metacyc:glycerol degradation I

1. RFDE90BF1, EC 2.7.2.3
   3-phospho-D-glycerate + ATP <=> 3-phospho-D-glyceroyl phosphate + ADP  (cytoplasm)
   Genes: PGK_PSEPK
2. R95BAE1CE, EC 1.2.1.12, 1.2.1.59
   H(+) + NADH + 3-phospho-D-glyceroyl phosphate <=> D-glyceraldehyde 3-phosphate + NAD(+) + phosphate  (cytoplasm)
   Genes: Q88P44_PSEPK
Subsystem: metacyc:sucrose biosynthesis I (from photosynthesis)

1. R960BD8D5, EC 1.14.16.1
   O2 + (6R)-5,6,7,8-tetrahydrobiopterin + L-phenylalanine => H2O + L-erythro-7,8-dihydrobiopterin + L-tyrosine  (cytoplasm)
   Genes: Q88EH3_PSEPK
Subsystem: seed:Aromatic amino acid degradation

1. R960BD8D5, EC 1.14.16.1
   O2 + (6R)-5,6,7,8-tetrahydrobiopterin + L-phenylalanine => H2O + L-erythro-7,8-dihydrobiopterin + L-tyrosine  (cytoplasm)
   Genes: Q88EH3_PSEPK
Subsystem: seed:Aromatic amino acid degradation/Homoprotocatechuate to Pyruvate and Succinate semialdehyde

1. R960BD8D5, EC 1.14.16.1
   O2 + (6R)-5,6,7,8-tetrahydrobiopterin + L-phenylalanine => H2O + L-erythro-7,8-dihydrobiopterin + L-tyrosine  (cytoplasm)
   Genes: Q88EH3_PSEPK
Subsystem: seed:Aromatic amino acid degradation/Phenylalanine to Tyrosine

1. R960BD8D5, EC 1.14.16.1
   O2 + (6R)-5,6,7,8-tetrahydrobiopterin + L-phenylalanine => H2O + L-erythro-7,8-dihydrobiopterin + L-tyrosine  (cytoplasm)
   Genes: Q88EH3_PSEPK
Subsystem: seed:Aromatic amino acid degradation/Tyrosine to Tyramine

1. R96290CDA, EC 1.5.1.15, 3.5.4.9
   H(+) + (6S)-10-formyltetrahydrofolate <=> H2O + 5,10-methenyltetrahydrofolate  (cytoplasm)
   Genes: FOLD1_PSEPK or FOLD2_PSEPK
Subsystem: seed:One-carbon metabolism by tetrahydropterines

1. R96290CDA, EC 1.5.1.15, 3.5.4.9
   H(+) + (6S)-10-formyltetrahydrofolate <=> H2O + 5,10-methenyltetrahydrofolate  (cytoplasm)
   Genes: FOLD1_PSEPK or FOLD2_PSEPK
Subsystem: seed:One-carbon metabolism by tetrahydropterines/MethyleneTHF to MethylTHF

1. R96290CDA, EC 1.5.1.15, 3.5.4.9
   H(+) + (6S)-10-formyltetrahydrofolate <=> H2O + 5,10-methenyltetrahydrofolate  (cytoplasm)
   Genes: FOLD1_PSEPK or FOLD2_PSEPK
Subsystem: seed:One-carbon metabolism by tetrahydropterines/MethyleneTHF to Tetrahydrofolate

1. R96290CDA, EC 1.5.1.15, 3.5.4.9
   H(+) + (6S)-10-formyltetrahydrofolate <=> H2O + 5,10-methenyltetrahydrofolate  (cytoplasm)
   Genes: FOLD1_PSEPK or FOLD2_PSEPK
Subsystem: seed:One-carbon metabolism by tetrahydropterines/Tetrahydrofolate and Formate to FormylTHF

1. R96290CDA, EC 1.5.1.15, 3.5.4.9
   H(+) + (6S)-10-formyltetrahydrofolate <=> H2O + 5,10-methenyltetrahydrofolate  (cytoplasm)
   Genes: FOLD1_PSEPK or FOLD2_PSEPK
Subsystem: seed:One-carbon metabolism by tetrahydropterines/Tetrahydrofolate and Formate to MethyleneTHF

1. R973F82C0, EC 3.5.4.4
   H(+) + H2O + adenosine => NH4(+) + inosine  (cytoplasm)
   Genes: ADE_PSEPK
Subsystem: metacyc:adenine and adenosine salvage V

1. R973F82C0, EC 3.5.4.4
   H(+) + H2O + adenosine => NH4(+) + inosine  (cytoplasm)
   Genes: ADE_PSEPK
Subsystem: metacyc:purine ribonucleosides degradation

1. R98D4EF19, EC 2.6.1.2
   2-oxoglutarate + L-alanine <=> pyruvate + L-glutamate  (cytoplasm)
Subsystem: metacyc:L-alanine biosynthesis II

1. R98D4EF19, EC 2.6.1.2
   2-oxoglutarate + L-alanine <=> pyruvate + L-glutamate  (cytoplasm)
Subsystem: metacyc:L-alanine degradation III

1. R99B31807, EC 4.1.1.19
   H(+) + L-arginine => CO2 + agmatine  (cytoplasm)
   Genes: SPEA_PSEPK
Subsystem: metacyc:L-arginine degradation IV (arginine decarboxylase/agmatine deiminase pathway)

1. R99B31807, EC 4.1.1.19
   H(+) + L-arginine => CO2 + agmatine  (cytoplasm)
   Genes: SPEA_PSEPK
Subsystem: metacyc:arginine dependent acid resistance

1. R99B31807, EC 4.1.1.19
   H(+) + L-arginine => CO2 + agmatine  (cytoplasm)
   Genes: SPEA_PSEPK
Subsystem: metacyc:putrescine biosynthesis II

1. R99B31807, EC 4.1.1.19
   H(+) + L-arginine => CO2 + agmatine  (cytoplasm)
   Genes: SPEA_PSEPK
Subsystem: metacyc:spermidine biosynthesis III

1. R99D6E588
   H2O + Delta(1)-piperideine-2-carboxylate <=> 6-amino-2-oxohexanoate  (cytoplasm)
Subsystem: metacyc:L-lysine degradation VII

1. R9A4262A, EC 1.4.3.5
   O2 + pyridoxine 5'-phosphate(2-) => pyridoxal 5'-phosphate + H2O2  (cytoplasm)
   Genes: PDXH_PSEPK
Subsystem: metacyc:pyridoxal 5'-phosphate salvage I

1. R9F6FFF00, EC 1.2.1.8
   H2O + betaine aldehyde + NAD(+) => 2 H(+) + NADH + betaine  (cytoplasm)
   Genes: BETB_PSEPK
Subsystem: metacyc:choline degradation I

1. R9F6FFF00, EC 1.2.1.8
   H2O + betaine aldehyde + NAD(+) => 2 H(+) + NADH + betaine  (cytoplasm)
   Genes: BETB_PSEPK
Subsystem: metacyc:choline degradation IV

1. R9F6FFF00, EC 1.2.1.8
   H2O + betaine aldehyde + NAD(+) => 2 H(+) + NADH + betaine  (cytoplasm)
   Genes: BETB_PSEPK
Subsystem: metacyc:glycine betaine biosynthesis I (Gram-negative bacteria)

1. R9F6FFF00, EC 1.2.1.8
   H2O + betaine aldehyde + NAD(+) => 2 H(+) + NADH + betaine  (cytoplasm)
   Genes: BETB_PSEPK
Subsystem: metacyc:glycine betaine biosynthesis III (plants)

1. R9F6FFF00, EC 1.2.1.8
   H2O + betaine aldehyde + NAD(+) => 2 H(+) + NADH + betaine  (cytoplasm)
   Genes: BETB_PSEPK
2. RAE16A35B, EC 3.1.6.6
   choline sulfate + H2O => H(+) + sulfate + choline  (cytoplasm)
   Genes: Q88RQ2_PSEPK
Subsystem: seed:Choline and Betaine Uptake and Betaine Biosynthesis

1. R9F6FFF00, EC 1.2.1.8
   H2O + betaine aldehyde + NAD(+) => 2 H(+) + NADH + betaine  (cytoplasm)
   Genes: BETB_PSEPK
2. RAE16A35B, EC 3.1.6.6
   choline sulfate + H2O => H(+) + sulfate + choline  (cytoplasm)
   Genes: Q88RQ2_PSEPK
Subsystem: seed:Choline and Betaine Uptake and Betaine Biosynthesis/Choline to Betaine

1. R9FED80B1, EC 5.3.1.1
   D-glyceraldehyde 3-phosphate <=> dihydroxyacetone phosphate  (cytoplasm)
   Genes: TPIS_PSEPK
Subsystem: kegg:Fructose and mannose metabolism

1. R9FED80B1, EC 5.3.1.1
   D-glyceraldehyde 3-phosphate <=> dihydroxyacetone phosphate  (cytoplasm)
   Genes: TPIS_PSEPK
Subsystem: kegg:Inositol phosphate metabolism

1. R9FED80B1, EC 5.3.1.1
   D-glyceraldehyde 3-phosphate <=> dihydroxyacetone phosphate  (cytoplasm)
   Genes: TPIS_PSEPK
Subsystem: metacyc:sucrose degradation V (sucrose alpha-glucosidase)

1. R9FED80B1, EC 5.3.1.1
   D-glyceraldehyde 3-phosphate <=> dihydroxyacetone phosphate  (cytoplasm)
   Genes: TPIS_PSEPK
Subsystem: seed:Inositol catabolism

1. R9FED80B1, EC 5.3.1.1
   D-glyceraldehyde 3-phosphate <=> dihydroxyacetone phosphate  (cytoplasm)
   Genes: TPIS_PSEPK
Subsystem: seed:Inositol catabolism/Inositol1P to Glucuronate

1. R9FED80B1, EC 5.3.1.1
   D-glyceraldehyde 3-phosphate <=> dihydroxyacetone phosphate  (cytoplasm)
   Genes: TPIS_PSEPK
Subsystem: seed:Inositol catabolism/Malonate semialdehyde to AcetylCoA

1. R9FFE521C, EC 6.2.1.12, 6.2.1.34
   CoA + ATP + ferulate => diphosphate + AMP + feruloyl-CoA  (cytoplasm)
   Genes: Q88HK0_PSEPK
Subsystem: metacyc:ferulate degradation

1. RA1BF3EE5, EC 2.7.4.6
   dGTP + ADP <=> ATP + dGDP  (cytoplasm)
   Genes: NDK_PSEPK
2. RA88B6AA, EC 1.17.4.1
   H(+) + GDP + thioredoxin => thioredoxin disulfide + H2O + dGDP  (cytoplasm)
   Genes: Q88NM8_PSEPK and Q88NN0_PSEPK
Subsystem: metacyc:guanosine deoxyribonucleotides de novo biosynthesis I

1. RA1BF3EE5, EC 2.7.4.6
   dGTP + ADP <=> ATP + dGDP  (cytoplasm)
   Genes: NDK_PSEPK
2. RA88B6AA, EC 1.17.4.1
   H(+) + GDP + thioredoxin => thioredoxin disulfide + H2O + dGDP  (cytoplasm)
   Genes: Q88NM8_PSEPK and Q88NN0_PSEPK
Subsystem: metacyc:guanosine deoxyribonucleotides de novo biosynthesis II

1. RA273BC1A, EC 4.2.1.10
   H2O + 3-dehydroshikimate <=> 3-dehydroquinate  (cytoplasm)
   Genes: AROQ1_PSEPK or AROQ2_PSEPK or Q88IJ6_PSEPK
Subsystem: metacyc:gallate biosynthesis

1. RA3649C8D, EC 1.2.1.85
   (2Z,4E)-2-hydroxy-6-oxohexa-2,4-dienoate + H2O + NAD(+) => 2 H(+) + NADH + (2Z,4E)-2-hydroxyhexa-2,4-dienedioate  (cytoplasm)
   Genes: pWW0_096
Subsystem: metacyc:2,3-dihydroxybenzoate degradation

1. RA3649C8D, EC 1.2.1.85
   (2Z,4E)-2-hydroxy-6-oxohexa-2,4-dienoate + H2O + NAD(+) => 2 H(+) + NADH + (2Z,4E)-2-hydroxyhexa-2,4-dienedioate  (cytoplasm)
   Genes: pWW0_096
Subsystem: metacyc:4-amino-3-hydroxybenzoate degradation

1. RA3649C8D, EC 1.2.1.85
   (2Z,4E)-2-hydroxy-6-oxohexa-2,4-dienoate + H2O + NAD(+) => 2 H(+) + NADH + (2Z,4E)-2-hydroxyhexa-2,4-dienedioate  (cytoplasm)
   Genes: pWW0_096
Subsystem: metacyc:protocatechuate degradation III (para-cleavage pathway)

1. RA3DDFF9E, EC 6.2.1.5
   CoA + succinate + ATP <=> ADP + phosphate + succinyl-CoA  (cytoplasm)
   Genes: Q88FB3_PSEPK and SUCC_PSEPK
2. RE3ABD960, EC 1.2.1.51, 1.2.4.1, 1.8.1.4, 2.3.1.12
   CoA + pyruvate + NAD(+) => NADH + CO2 + acetyl-CoA  (cytoplasm)
   Genes: (Q88C17_PSEPK and Q88QZ5_PSEPK and Q88QZ6_PSEPK) or (Q88FB1_PSEPK and Q88QZ5_PSEPK and Q88QZ6_PSEPK)
Subsystem: metacyc:pyruvate fermentation to acetate V

1. RA3DDFF9E, EC 6.2.1.5
   CoA + succinate + ATP <=> ADP + phosphate + succinyl-CoA  (cytoplasm)
   Genes: Q88FB3_PSEPK and SUCC_PSEPK
Subsystem: metacyc:pyruvate fermentation to acetate VI

1. RC5502FE5, EC 1.3.1.76
   precorrin-2 + NAD(+) => 2 H(+) + NADH + sirohydrochlorin  (cytoplasm)
   Genes: CYSG_PSEPK
2. RA52020E4, EC 4.99.1.4
   Fe(2+) + sirohydrochlorin => 2 H(+) + siroheme  (cytoplasm)
   Genes: CYSG_PSEPK
Subsystem: metacyc:siroheme biosynthesis

1. RA760988D, EC 4.1.1.17
   H(+) + L-ornithine => putrescine + CO2  (cytoplasm)
   Genes: Q88PI6_PSEPK
Subsystem: metacyc:putrescine biosynthesis III

1. RA760988D, EC 4.1.1.17
   H(+) + L-ornithine => putrescine + CO2  (cytoplasm)
   Genes: Q88PI6_PSEPK
Subsystem: metacyc:superpathway of ornithine degradation

1. RA9996BE5, EC 1.4.1.13, 1.4.1.3, 1.4.1.4
   H(+) + NH4(+) + 2-oxoglutarate + NADPH <=> H2O + NADP(+) + L-glutamate  (cytoplasm)
   Genes: Q88Q23_PSEPK
Subsystem: metacyc:L-glutamate biosynthesis III

1. RABC253CB, EC 4.1.1.47
   H(+) + 2 glyoxylate => CO2 + 2-hydroxy-3-oxopropanoate  (cytoplasm)
   Genes: Q88F03_PSEPK
2. REF2EC274, EC 1.1.1.60
   D-glycerate + NAD(+) <=> H(+) + NADH + 2-hydroxy-3-oxopropanoate  (cytoplasm)
   Genes: Q88F01_PSEPK
Subsystem: metacyc:glycolate and glyoxylate degradation I

1. RAC97DA3F, EC 4.1.1.15
   H(+) + L-glutamate => CO2 + 4-aminobutanoate  (cytoplasm)
   Genes: SPEA_PSEPK
Subsystem: metacyc:L-glutamate degradation IX (via 4-aminobutanoate)

1. RAD72B8F3, EC 1.1.5.3, 1.1.99.5
   H(+) + FAD + sn-glycerol 3-phosphate => FADH2 + dihydroxyacetone phosphate  (cytoplasm)
   Genes: Q88NY0_PSEPK
Subsystem: seed:Respiratory dehydrogenases 1

1. RAD72B8F3, EC 1.1.5.3, 1.1.99.5
   H(+) + FAD + sn-glycerol 3-phosphate => FADH2 + dihydroxyacetone phosphate  (cytoplasm)
   Genes: Q88NY0_PSEPK
Subsystem: seed:Respiratory dehydrogenases 1/NADH ubiquinone oxidation

1. RAE16A35B, EC 3.1.6.6
   choline sulfate + H2O => H(+) + sulfate + choline  (cytoplasm)
   Genes: Q88RQ2_PSEPK
Subsystem: metacyc:choline-O-sulfate degradation

1. RD6890A99, EC 6.3.2.2
   ATP + L-cysteine + L-glutamate => H(+) + L-gamma-glutamyl-L-cysteine + ADP + phosphate  (cytoplasm)
   Genes: GSH1_PSEPK
2. RAFB654F, EC 6.3.2.3
   glycine + ATP + L-gamma-glutamyl-L-cysteine => H(+) + glutathione + ADP + phosphate  (cytoplasm)
   Genes: GSHB_PSEPK
Subsystem: metacyc:glutathione biosynthesis

1. RB1465468, EC 2.1.1.14
   homocysteine zwitterion + 5-methyltetrahydropteroyltri-L-glutamate <=> tetrahydropteroyltri-L-glutamate + L-methionine  (cytoplasm)
   Genes: Q88JF1_PSEPK
2. RD23C2F74, EC 2.5.1.48
   L-cysteine + O-succinyl-L-homoserine => H(+) + succinate + L-cystathionine  (cytoplasm)
   Genes: Q88E72_PSEPK or Q88Q39_PSEPK
Subsystem: metacyc:L-methionine biosynthesis I

1. RB1465468, EC 2.1.1.14
   homocysteine zwitterion + 5-methyltetrahydropteroyltri-L-glutamate <=> tetrahydropteroyltri-L-glutamate + L-methionine  (cytoplasm)
   Genes: Q88JF1_PSEPK
2. RE3CAD578, EC 2.7.1.39
   ATP + L-homoserine => H(+) + O-phosphonato-L-homoserine(2-) + ADP  (cytoplasm)
   Genes: Q88RK8_PSEPK
Subsystem: metacyc:L-methionine biosynthesis II

1. RB1465468, EC 2.1.1.14
   homocysteine zwitterion + 5-methyltetrahydropteroyltri-L-glutamate <=> tetrahydropteroyltri-L-glutamate + L-methionine  (cytoplasm)
   Genes: Q88JF1_PSEPK
Subsystem: metacyc:L-methionine biosynthesis III

1. RB1465468, EC 2.1.1.14
   homocysteine zwitterion + 5-methyltetrahydropteroyltri-L-glutamate <=> tetrahydropteroyltri-L-glutamate + L-methionine  (cytoplasm)
   Genes: Q88JF1_PSEPK
Subsystem: metacyc:S-adenosyl-L-methionine cycle I

1. RB17E351B, EC 2.7.1.12
   ATP + D-gluconate => H(+) + 6-phospho-D-gluconate + ADP  (cytoplasm)
   Genes: Q88HE4_PSEPK
Subsystem: metacyc:D-gluconate degradation

1. RB17E351B, EC 2.7.1.12
   ATP + D-gluconate => H(+) + 6-phospho-D-gluconate + ADP  (cytoplasm)
   Genes: Q88HE4_PSEPK
Subsystem: metacyc:L-idonate degradation

1. RB17E351B, EC 2.7.1.12
   ATP + D-gluconate => H(+) + 6-phospho-D-gluconate + ADP  (cytoplasm)
   Genes: Q88HE4_PSEPK
Subsystem: metacyc:sorbitol biosynthesis II

1. RB17E351B, EC 2.7.1.12
   ATP + D-gluconate => H(+) + 6-phospho-D-gluconate + ADP  (cytoplasm)
   Genes: Q88HE4_PSEPK
Subsystem: seed:D-gluconate and ketogluconates metabolism

1. RB17E351B, EC 2.7.1.12
   ATP + D-gluconate => H(+) + 6-phospho-D-gluconate + ADP  (cytoplasm)
   Genes: Q88HE4_PSEPK
Subsystem: seed:D-gluconate and ketogluconates metabolism/Dehydrogluconate to Phosphogluconate

1. RB4DA9896, EC 3.5.1.5
   2 H(+) + urea + H2O => CO2 + 2 NH4(+)  (cytoplasm)
   Genes: URE1_PSEPK and URE2_PSEPK and URE3_PSEPK
Subsystem: kegg:Atrazine degradation

1. RB4DA9896, EC 3.5.1.5
   2 H(+) + urea + H2O => CO2 + 2 NH4(+)  (cytoplasm)
   Genes: URE1_PSEPK and URE2_PSEPK and URE3_PSEPK
Subsystem: metacyc:urea degradation II

1. RB4DA9896, EC 3.5.1.5
   2 H(+) + urea + H2O => CO2 + 2 NH4(+)  (cytoplasm)
   Genes: URE1_PSEPK and URE2_PSEPK and URE3_PSEPK
Subsystem: seed:Urea decomposition

1. RB4DA9896, EC 3.5.1.5
   2 H(+) + urea + H2O => CO2 + 2 NH4(+)  (cytoplasm)
   Genes: URE1_PSEPK and URE2_PSEPK and URE3_PSEPK
Subsystem: seed:Urea decomposition/Urea to Ammonia

1. RB5F2606B, EC 6.3.5.1
   H2O + ATP + deamido-NAD(+) + L-glutamine => H(+) + diphosphate + AMP + NAD(+) + L-glutamate  (cytoplasm)
   Genes: NADE_PSEPK
2. RF1991C64, EC 2.7.7.1, 2.7.7.18
   diphosphate + deamido-NAD(+) <=> H(+) + nicotinate beta-D-ribonucleotide + ATP  (cytoplasm)
   Genes: NADD_PSEPK
Subsystem: metacyc:NAD salvage pathway II

1. RB731764F, EC 5.4.2.10
   D-glucosamine 6-phosphate <=> alpha-D-glucosamine 1-phosphate  (cytoplasm)
   Genes: GLMM_PSEPK
Subsystem: metacyc:CMP-legionaminate biosynthesis I

1. RB731764F, EC 5.4.2.10
   D-glucosamine 6-phosphate <=> alpha-D-glucosamine 1-phosphate  (cytoplasm)
   Genes: GLMM_PSEPK
Subsystem: seed:Sialic Acid Metabolism

1. RB731764F, EC 5.4.2.10
   D-glucosamine 6-phosphate <=> alpha-D-glucosamine 1-phosphate  (cytoplasm)
   Genes: GLMM_PSEPK
Subsystem: seed:Sialic Acid Metabolism/Fructose6P to UDP N acetylglucosamine

1. RB731764F, EC 5.4.2.10
   D-glucosamine 6-phosphate <=> alpha-D-glucosamine 1-phosphate  (cytoplasm)
   Genes: GLMM_PSEPK
Subsystem: seed:Sialic Acid Metabolism/N acetylneuraminate to CMP N acetylneuraminate

1. RB731764F, EC 5.4.2.10
   D-glucosamine 6-phosphate <=> alpha-D-glucosamine 1-phosphate  (cytoplasm)
   Genes: GLMM_PSEPK
Subsystem: seed:Sialic Acid Metabolism/N acetylneuraminate to N acetylglucosamine6P

1. RB731764F, EC 5.4.2.10
   D-glucosamine 6-phosphate <=> alpha-D-glucosamine 1-phosphate  (cytoplasm)
   Genes: GLMM_PSEPK
Subsystem: seed:Sialic Acid Metabolism/UDP N acetylglucosamine to N acetylneuraminate

1. RB74BCE1A, EC 2.7.7.4
   H(+) + ATP + sulfate => diphosphate + adenosine 5'-phosphosulfate  (cytoplasm)
   Genes: CYSD_PSEPK and Q88NA8_PSEPK
Subsystem: metacyc:sulfate activation for sulfonation

1. RB74BCE1A, EC 2.7.7.4
   H(+) + ATP + sulfate => diphosphate + adenosine 5'-phosphosulfate  (cytoplasm)
   Genes: CYSD_PSEPK and Q88NA8_PSEPK
Subsystem: metacyc:sulfate reduction II (assimilatory)

1. RB74BCE1A, EC 2.7.7.4
   H(+) + ATP + sulfate => diphosphate + adenosine 5'-phosphosulfate  (cytoplasm)
   Genes: CYSD_PSEPK and Q88NA8_PSEPK
Subsystem: metacyc:sulfate reduction IV (dissimilatory, to hydrogen sufide))

1. RB74BCE1A, EC 2.7.7.4
   H(+) + ATP + sulfate => diphosphate + adenosine 5'-phosphosulfate  (cytoplasm)
   Genes: CYSD_PSEPK and Q88NA8_PSEPK
Subsystem: metacyc:sulfate reduction V (dissimilatory, to thiosulfate)

1. RB74BCE1A, EC 2.7.7.4
   H(+) + ATP + sulfate => diphosphate + adenosine 5'-phosphosulfate  (cytoplasm)
   Genes: CYSD_PSEPK and Q88NA8_PSEPK
Subsystem: metacyc:sulfite oxidation III

1. RC63EFB16, EC 2.4.2.14
   H2O + L-glutamine + 5-phospho-alpha-D-ribose 1-diphosphate => diphosphate + L-glutamate + 5-phospho-beta-D-ribosylaminium(1-)  (cytoplasm)
   Genes: Q88LD5_PSEPK
2. RB87F9B6, EC 6.3.4.13
   glycine + ATP + 5-phospho-beta-D-ribosylaminium(1-) => H(+) + N(1)-(5-phospho-D-ribosyl)glycinamide(1-) + ADP + phosphate  (cytoplasm)
   Genes: PUR2_PSEPK
Subsystem: metacyc:5-aminoimidazole ribonucleotide biosynthesis I

1. RBC807C86, EC 1.13.11.3
   3,4-dihydroxybenzoate + O2 => 2 H(+) + 3-carboxy-cis,cis-muconate  (cytoplasm)
   Genes: Q88E12_PSEPK and Q88E13_PSEPK
Subsystem: kegg:Polycyclic aromatic hydrocarbon degradation

1. RBCEFD4FC, EC 2.5.1.1
   dimethylallyl diphosphate + isopentenyl diphosphate => (2E)-geranyl diphosphate + diphosphate  (cytoplasm)
   Genes: Q88QG6_PSEPK
Subsystem: metacyc:(3R)-linalool biosynthesis

1. RBCEFD4FC, EC 2.5.1.1
   dimethylallyl diphosphate + isopentenyl diphosphate => (2E)-geranyl diphosphate + diphosphate  (cytoplasm)
   Genes: Q88QG6_PSEPK
Subsystem: metacyc:(3S)-linalool biosynthesis

1. RBCEFD4FC, EC 2.5.1.1
   dimethylallyl diphosphate + isopentenyl diphosphate => (2E)-geranyl diphosphate + diphosphate  (cytoplasm)
   Genes: Q88QG6_PSEPK
Subsystem: metacyc:geranyl diphosphate biosynthesis

1. RBCEFD4FC, EC 2.5.1.1
   dimethylallyl diphosphate + isopentenyl diphosphate => (2E)-geranyl diphosphate + diphosphate  (cytoplasm)
   Genes: Q88QG6_PSEPK
Subsystem: metacyc:ipsdienol biosynthesis

1. RBCEFD4FC, EC 2.5.1.1
   dimethylallyl diphosphate + isopentenyl diphosphate => (2E)-geranyl diphosphate + diphosphate  (cytoplasm)
   Genes: Q88QG6_PSEPK
Subsystem: metacyc:linalool biosynthesis I

1. RBCEFD4FC, EC 2.5.1.1
   dimethylallyl diphosphate + isopentenyl diphosphate => (2E)-geranyl diphosphate + diphosphate  (cytoplasm)
   Genes: Q88QG6_PSEPK
Subsystem: metacyc:viridicatumtoxin biosynthesis

1. RBD5405E2, EC 1.2.1.28, 1.2.1.64
   H2O + 4-hydroxybenzaldehyde + NAD(+) => 2 H(+) + NADH + 4-hydroxybenzoate  (cytoplasm)
   Genes: Q88HJ9_PSEPK
Subsystem: metacyc:4-hydroxybenzoate biosynthesis IV

1. RC5502FE5, EC 1.3.1.76
   precorrin-2 + NAD(+) => 2 H(+) + NADH + sirohydrochlorin  (cytoplasm)
   Genes: CYSG_PSEPK
Subsystem: metacyc:cob(II)yrinate a,c-diamide biosynthesis I (early cobalt insertion)

1. RC632F7CC, EC 1.17.1.4
   xanthine + H2O + NAD(+) => H(+) + NADH + urate  (cytoplasm)
   Genes: Q88F20_PSEPK and Q88F21_PSEPK
Subsystem: metacyc:caffeine degradation III (bacteria, via demethylation)

1. RC632F7CC, EC 1.17.1.4
   xanthine + H2O + NAD(+) => H(+) + NADH + urate  (cytoplasm)
   Genes: Q88F20_PSEPK and Q88F21_PSEPK
Subsystem: metacyc:theophylline degradation

1. RC856C6A, EC 4.1.1.18
   H(+) + L-lysine => CO2 + cadaverine  (cytoplasm)
Subsystem: metacyc:L-lysine degradation I

1. RC856C6A, EC 4.1.1.18
   H(+) + L-lysine => CO2 + cadaverine  (cytoplasm)
Subsystem: metacyc:aminopropylcadaverine biosynthesis

1. RC856C6A, EC 4.1.1.18
   H(+) + L-lysine => CO2 + cadaverine  (cytoplasm)
Subsystem: metacyc:bisucaberin biosynthesis

1. RC856C6A, EC 4.1.1.18
   H(+) + L-lysine => CO2 + cadaverine  (cytoplasm)
Subsystem: metacyc:desferrioxamine B biosynthesis

1. RC856C6A, EC 4.1.1.18
   H(+) + L-lysine => CO2 + cadaverine  (cytoplasm)
Subsystem: metacyc:desferrioxamine E biosynthesis

1. RC856C6A, EC 4.1.1.18
   H(+) + L-lysine => CO2 + cadaverine  (cytoplasm)
Subsystem: metacyc:lupanine biosynthesis

1. RD3DAA704, EC 4.2.1.11
   2-phospho-D-glycerate <=> H2O + phosphoenolpyruvate  (cytoplasm)
   Genes: ENO_PSEPK
2. RC978DBA, EC 2.7.1.40
   H(+) + ADP + phosphoenolpyruvate => pyruvate + ATP  (cytoplasm)
   Genes: Q88EZ9_PSEPK or Q88N54_PSEPK
Subsystem: metacyc:Entner-Doudoroff pathway II (non-phosphorylative)

1. RCB2584A5, EC 4.2.1.3
   citrate <=> H2O + cis-aconitate  (cytoplasm)
   Genes: Q88KF1_PSEPK or Q88L24_PSEPK
Subsystem: metacyc:RXN-14047

1. RCB2E3D7A, EC 4.2.1.33
   2-isopropylmaleate + H2O <=> (2R,3S)-3-isopropylmalate  (cytoplasm)
   Genes: LEUC_PSEPK and LEUD_PSEPK
2. RE4B00DB4, EC 4.2.1.33
   2-isopropylmaleate + H2O <=> (2S)-2-isopropylmalate  (cytoplasm)
   Genes: LEUC_PSEPK and LEUD_PSEPK
Subsystem: metacyc:RXN-13163

1. RCB51EE07, EC 2.4.2.7, 2.4.2.8
   adenine + 5-phospho-alpha-D-ribose 1-diphosphate => diphosphate + AMP  (cytoplasm)
   Genes: APT_PSEPK
Subsystem: metacyc:adenine and adenosine salvage I

1. RCB51EE07, EC 2.4.2.7, 2.4.2.8
   adenine + 5-phospho-alpha-D-ribose 1-diphosphate => diphosphate + AMP  (cytoplasm)
   Genes: APT_PSEPK
Subsystem: metacyc:adenine and adenosine salvage II

1. RCEB7D709, EC 2.7.7.23
   H(+) + UTP + N-acetyl-alpha-D-glucosamine 1-phosphate => diphosphate + UDP-N-acetyl-alpha-D-glucosamine  (cytoplasm)
   Genes: GLMU_PSEPK
Subsystem: metacyc:UDP-N-acetyl-D-glucosamine biosynthesis II

1. RD001A12A, EC 2.5.1.16
   putrescine + S-adenosyl 3-(methylthio)propylamine => H(+) + spermidine + S-methyl-5'-thioadenosine  (cytoplasm)
Subsystem: metacyc:spermidine biosynthesis I

1. RD072B213, EC 2.1.1.5
   homocysteine zwitterion + betaine => N,N-dimethylglycine + L-methionine  (cytoplasm)
Subsystem: metacyc:L-methionine salvage from L-homocysteine

1. RD072B213, EC 2.1.1.5
   homocysteine zwitterion + betaine => N,N-dimethylglycine + L-methionine  (cytoplasm)
2. RD6795C13, EC 1.5.3.1
   H2O + sarcosine + O2 => H2O2 + glycine + formaldehyde  (cytoplasm)
   Genes: Q88R08_PSEPK and Q88R09_PSEPK and Q88R10_PSEPK and Q88R11_PSEPK
Subsystem: metacyc:glycine betaine degradation I

1. RD072B213, EC 2.1.1.5
   homocysteine zwitterion + betaine => N,N-dimethylglycine + L-methionine  (cytoplasm)
Subsystem: metacyc:glycine betaine degradation II (mammalian)

1. RD082C506, EC 4.1.3.4
   (S)-3-hydroxy-3-methylglutaryl-CoA => acetoacetate + acetyl-CoA  (cytoplasm)
   Genes: Q88H25_PSEPK
Subsystem: metacyc:mevalonate degradation

1. RD23C2F74, EC 2.5.1.48
   L-cysteine + O-succinyl-L-homoserine => H(+) + succinate + L-cystathionine  (cytoplasm)
   Genes: Q88E72_PSEPK or Q88Q39_PSEPK
Subsystem: metacyc:L-cysteine biosynthesis VI (from L-methionine)

1. RD4C00AA8, EC 1.2.1.21
   H2O + glycolaldehyde + NAD(+) => 2 H(+) + NADH + glycolate  (cytoplasm)
Subsystem: metacyc:D-arabinose degradation I

1. RD4C00AA8, EC 1.2.1.21
   H2O + glycolaldehyde + NAD(+) => 2 H(+) + NADH + glycolate  (cytoplasm)
Subsystem: metacyc:ethylene glycol degradation

1. RD4FECEA7, EC 1.6.4.5, 1.8.1.9
   thioredoxin disulfide + NADPH => NADP(+) + thioredoxin  (cytoplasm)
   Genes: Q88CW1_PSEPK or Q88PR2_PSEPK
Subsystem: metacyc:thioredoxin pathway

1. RD4FECEA7, EC 1.6.4.5, 1.8.1.9
   thioredoxin disulfide + NADPH => NADP(+) + thioredoxin  (cytoplasm)
   Genes: Q88CW1_PSEPK or Q88PR2_PSEPK
Subsystem: seed:Thioredoxin-disulfide reductase

1. RD4FECEA7, EC 1.6.4.5, 1.8.1.9
   thioredoxin disulfide + NADPH => NADP(+) + thioredoxin  (cytoplasm)
   Genes: Q88CW1_PSEPK or Q88PR2_PSEPK
Subsystem: seed:Thioredoxin-disulfide reductase/Thioredoxin Reduction

1. RD6795C13, EC 1.5.3.1
   H2O + sarcosine + O2 => H2O2 + glycine + formaldehyde  (cytoplasm)
   Genes: Q88R08_PSEPK and Q88R09_PSEPK and Q88R10_PSEPK and Q88R11_PSEPK
Subsystem: metacyc:creatinine degradation I

1. RD6795C13, EC 1.5.3.1
   H2O + sarcosine + O2 => H2O2 + glycine + formaldehyde  (cytoplasm)
   Genes: Q88R08_PSEPK and Q88R09_PSEPK and Q88R10_PSEPK and Q88R11_PSEPK
Subsystem: metacyc:creatinine degradation II

1. RD6890A99, EC 6.3.2.2
   ATP + L-cysteine + L-glutamate => H(+) + L-gamma-glutamyl-L-cysteine + ADP + phosphate  (cytoplasm)
   Genes: GSH1_PSEPK
Subsystem: metacyc:ergothioneine biosynthesis I (bacteria)

1. RD6890A99, EC 6.3.2.2
   ATP + L-cysteine + L-glutamate => H(+) + L-gamma-glutamyl-L-cysteine + ADP + phosphate  (cytoplasm)
   Genes: GSH1_PSEPK
Subsystem: metacyc:homoglutathione biosynthesis

1. RD7F35508, EC 4.1.2.n4, 4.1.3.39
   4-hydroxy-2-oxopentanoate => pyruvate + acetaldehyde  (cytoplasm)
   Genes: pWW0_092
Subsystem: seed:Central meta-cleavage pathway of aromatic compound degradation

1. RD7F35508, EC 4.1.2.n4, 4.1.3.39
   4-hydroxy-2-oxopentanoate => pyruvate + acetaldehyde  (cytoplasm)
   Genes: pWW0_092
Subsystem: seed:Central meta-cleavage pathway of aromatic compound degradation/Dihydroxycinnamate to Fumarate and Pyruvate

1. RD7F35508, EC 4.1.2.n4, 4.1.3.39
   4-hydroxy-2-oxopentanoate => pyruvate + acetaldehyde  (cytoplasm)
   Genes: pWW0_092
Subsystem: seed:Central meta-cleavage pathway of aromatic compound degradation/Dihydroxyphenylpropanoate to Fumarate and Pyruvate

1. RD7F35508, EC 4.1.2.n4, 4.1.3.39
   4-hydroxy-2-oxopentanoate => pyruvate + acetaldehyde  (cytoplasm)
   Genes: pWW0_092
Subsystem: seed:Central meta-cleavage pathway of aromatic compound degradation/Hydroxycinnamate to Dihydroxycinnamate

1. RD7F35508, EC 4.1.2.n4, 4.1.3.39
   4-hydroxy-2-oxopentanoate => pyruvate + acetaldehyde  (cytoplasm)
   Genes: pWW0_092
Subsystem: seed:Central meta-cleavage pathway of aromatic compound degradation/Hydroxyphenylpropanoate to Dihydroxyphenylpropanoate

1. RDA15934D, EC 4.3.1.12
   L-ornithine => L-proline + NH4(+)  (cytoplasm)
   Genes: Q88EM3_PSEPK or Q88H32_PSEPK or Q88I12_PSEPK
Subsystem: metacyc:L-arginine degradation VII (arginase 3 pathway)

1. RDA15934D, EC 4.3.1.12
   L-ornithine => L-proline + NH4(+)  (cytoplasm)
   Genes: Q88EM3_PSEPK or Q88H32_PSEPK or Q88I12_PSEPK
Subsystem: metacyc:L-ornithine degradation I (L-proline biosynthesis)

1. RE0A51CB0, EC 1.3.5.1
   H(+) + succinate + FAD <=> FADH2 + fumarate  (cytoplasm)
   Genes: Q88FA5_PSEPK and Q88FA6_PSEPK and Q88FA7_PSEPK and Q88FA8_PSEPK
Subsystem: seed:Succinate dehydrogenase

1. RE0A51CB0, EC 1.3.5.1
   H(+) + succinate + FAD <=> FADH2 + fumarate  (cytoplasm)
   Genes: Q88FA5_PSEPK and Q88FA6_PSEPK and Q88FA7_PSEPK and Q88FA8_PSEPK
Subsystem: seed:Succinate dehydrogenase/FADH2 ubiquinone oxidation

1. RE3ABD960, EC 1.2.1.51, 1.2.4.1, 1.8.1.4, 2.3.1.12
   CoA + pyruvate + NAD(+) => NADH + CO2 + acetyl-CoA  (cytoplasm)
   Genes: (Q88C17_PSEPK and Q88QZ5_PSEPK and Q88QZ6_PSEPK) or (Q88FB1_PSEPK and Q88QZ5_PSEPK and Q88QZ6_PSEPK)
Subsystem: metacyc:superpathway of glycolysis, pyruvate dehydrogenase, TCA, and glyoxylate bypass

1. RE3CAD578, EC 2.7.1.39
   ATP + L-homoserine => H(+) + O-phosphonato-L-homoserine(2-) + ADP  (cytoplasm)
   Genes: Q88RK8_PSEPK
2. RF3AD9ECA, EC 4.2.3.1
   O-phosphonato-L-homoserine(2-) + H2O => L-threonine + phosphate  (cytoplasm)
   Genes: Q88MU7_PSEPK
Subsystem: metacyc:L-threonine biosynthesis

1. RE7186160, EC 5.4.99.5
   chorismate => prephenate  (cytoplasm)
   Genes: Q88M06_PSEPK
Subsystem: metacyc:L-phenylalanine biosynthesis I

1. RE7186160, EC 5.4.99.5
   chorismate => prephenate  (cytoplasm)
   Genes: Q88M06_PSEPK
Subsystem: metacyc:L-phenylalanine biosynthesis II

1. RE7186160, EC 5.4.99.5
   chorismate => prephenate  (cytoplasm)
   Genes: Q88M06_PSEPK
Subsystem: metacyc:L-tyrosine biosynthesis II

1. RE7186160, EC 5.4.99.5
   chorismate => prephenate  (cytoplasm)
   Genes: Q88M06_PSEPK
Subsystem: metacyc:L-tyrosine biosynthesis III

1. RE7186160, EC 5.4.99.5
   chorismate => prephenate  (cytoplasm)
   Genes: Q88M06_PSEPK
Subsystem: metacyc:bacilysin biosynthesis

1. RE7186160, EC 5.4.99.5
   chorismate => prephenate  (cytoplasm)
   Genes: Q88M06_PSEPK
Subsystem: metacyc:salinosporamide A biosynthesis

1. RE96CC037, EC 2.4.2.9
   uracil + 5-phospho-alpha-D-ribose 1-diphosphate => diphosphate + UMP  (cytoplasm)
   Genes: UPP_PSEPK
Subsystem: metacyc:pyrimidine nucleobases salvage I

1. REA1C9317, EC 2.3.1.8
   CoA + acetyl phosphate <=> acetyl-CoA + phosphate  (cytoplasm)
   Genes: PTA_PSEPK
Subsystem: metacyc:sulfoacetaldehyde degradation I

1. REA1C9317, EC 2.3.1.8
   CoA + acetyl phosphate <=> acetyl-CoA + phosphate  (cytoplasm)
   Genes: PTA_PSEPK
Subsystem: metacyc:sulfolactate degradation II

1. REB98E4CB, EC 4.1.3.27
   chorismate + L-glutamine => H(+) + anthranilate + pyruvate + L-glutamate  (cytoplasm)
   Genes: Q88QR8_PSEPK and Q88QS1_PSEPK
Subsystem: metacyc:2-heptyl-3-hydroxy-4(1H)-quinolone biosynthesis

1. REB98E4CB, EC 4.1.3.27
   chorismate + L-glutamine => H(+) + anthranilate + pyruvate + L-glutamate  (cytoplasm)
   Genes: Q88QR8_PSEPK and Q88QS1_PSEPK
Subsystem: metacyc:4-hydroxy-2(1H)-quinolone biosynthesis

1. REB98E4CB, EC 4.1.3.27
   chorismate + L-glutamine => H(+) + anthranilate + pyruvate + L-glutamate  (cytoplasm)
   Genes: Q88QR8_PSEPK and Q88QS1_PSEPK
Subsystem: metacyc:acridone alkaloid biosynthesis

1. REE674EE6, EC 2.3.1.-, 2.3.1.0, 2.3.1.39, 2.3.1.85, 2.3.1.86
   CoA + carboxyacetyl-[acyl-carrier protein] <=> malonyl-CoA + holo-[acyl-carrier protein]  (cytoplasm)
   Genes: Q88LL7_PSEPK
Subsystem: metacyc:fatty acid biosynthesis (plant mitochondria)

1. RF07C7ED, EC 1.1.1.38, 1.1.1.40, 4.1.1.3
   H(+) + oxaloacetate => CO2 + pyruvate  (cytoplasm)
   Genes: Q88C37_PSEPK
Subsystem: metacyc:methylgallate degradation

1. RF07C7ED, EC 1.1.1.38, 1.1.1.40, 4.1.1.3
   H(+) + oxaloacetate => CO2 + pyruvate  (cytoplasm)
   Genes: Q88C37_PSEPK
Subsystem: metacyc:protocatechuate degradation I (meta-cleavage pathway)

1. RF07C7ED, EC 1.1.1.38, 1.1.1.40, 4.1.1.3
   H(+) + oxaloacetate => CO2 + pyruvate  (cytoplasm)
   Genes: Q88C37_PSEPK
Subsystem: metacyc:syringate degradation

1. RF471B1E2
   H(+) + 1-pyrroline-5-carboxylate + H2O <=> L-glutamate 5-semialdehyde  (cytoplasm)
Subsystem: metacyc:L-arginine degradation VI (arginase 2 pathway)

1. RF471B1E2
   H(+) + 1-pyrroline-5-carboxylate + H2O <=> L-glutamate 5-semialdehyde  (cytoplasm)
Subsystem: metacyc:L-ornithine degradation II (Stickland reaction)

1. RF471B1E2
   H(+) + 1-pyrroline-5-carboxylate + H2O <=> L-glutamate 5-semialdehyde  (cytoplasm)
Subsystem: metacyc:L-proline degradation

1. RF471B1E2
   H(+) + 1-pyrroline-5-carboxylate + H2O <=> L-glutamate 5-semialdehyde  (cytoplasm)
Subsystem: metacyc:PYRROLINECARBDEHYDROG-RXN

1. RF471B1E2
   H(+) + 1-pyrroline-5-carboxylate + H2O <=> L-glutamate 5-semialdehyde  (cytoplasm)
Subsystem: metacyc:ethylene biosynthesis II (microbes)

1. RF471B1E2
   H(+) + 1-pyrroline-5-carboxylate + H2O <=> L-glutamate 5-semialdehyde  (cytoplasm)
Subsystem: metacyc:indolmycin biosynthesis

1. RF6B79438, EC 1.2.1.2
   formate + NAD(+) => NADH + CO2  (cytoplasm)
   Genes: (FDHE_PSEPK and Q88QK0_PSEPK and Q88QK1_PSEPK) or (Q88KV3_PSEPK and Q88KV4_PSEPK and Q88KV5_PSEPK and Q88KV6_PSEPK)
Subsystem: metacyc:formate oxidation to CO2

1. RF6B79438, EC 1.2.1.2
   formate + NAD(+) => NADH + CO2  (cytoplasm)
   Genes: (FDHE_PSEPK and Q88QK0_PSEPK and Q88QK1_PSEPK) or (Q88KV3_PSEPK and Q88KV4_PSEPK and Q88KV5_PSEPK and Q88KV6_PSEPK)
Subsystem: metacyc:oxalate degradation III

1. RF6B79438, EC 1.2.1.2
   formate + NAD(+) => NADH + CO2  (cytoplasm)
   Genes: (FDHE_PSEPK and Q88QK0_PSEPK and Q88QK1_PSEPK) or (Q88KV3_PSEPK and Q88KV4_PSEPK and Q88KV5_PSEPK and Q88KV6_PSEPK)
Subsystem: seed:Formate hydrogenase

1. RF6B79438, EC 1.2.1.2
   formate + NAD(+) => NADH + CO2  (cytoplasm)
   Genes: (FDHE_PSEPK and Q88QK0_PSEPK and Q88QK1_PSEPK) or (Q88KV3_PSEPK and Q88KV4_PSEPK and Q88KV5_PSEPK and Q88KV6_PSEPK)
Subsystem: seed:Formate hydrogenase/Formate dehydrogenase

1. RF77F3F23, EC 1.11.1.9
   glutathione disulfide + 2 H2O <=> H2O2 + 2 glutathione  (cytoplasm)
   Genes: Q88LQ5_PSEPK or Q88M88_PSEPK or Q88PS1_PSEPK
2. RFB293AAE, EC 1.11.1.21, 1.11.1.6
   2 H2O2 => 2 H2O + O2  (cytoplasm)
   Genes: Q88IW2_PSEPK or Q88QK9_PSEPK or Q88RL4_PSEPK
Subsystem: metacyc:reactive oxygen species degradation

1. RF9C3EA19, EC 5.4.2.2, 5.4.2.5, 5.4.2.8
   D-glucopyranose 6-phosphate <=> D-glucopyranose 1-phosphate(2-)  (cytoplasm)
   Genes: Q88LZ9_PSEPK
Subsystem: metacyc:D-galactose degradation I (Leloir pathway)

1. RF9C3EA19, EC 5.4.2.2, 5.4.2.5, 5.4.2.8
   D-glucopyranose 6-phosphate <=> D-glucopyranose 1-phosphate(2-)  (cytoplasm)
   Genes: Q88LZ9_PSEPK
Subsystem: metacyc:D-galactose degradation V (Leloir pathway)

1. RF9C3EA19, EC 5.4.2.2, 5.4.2.5, 5.4.2.8
   D-glucopyranose 6-phosphate <=> D-glucopyranose 1-phosphate(2-)  (cytoplasm)
   Genes: Q88LZ9_PSEPK
Subsystem: metacyc:glycogen biosynthesis I (from ADP-D-Glucose)

1. RF9C3EA19, EC 5.4.2.2, 5.4.2.5, 5.4.2.8
   D-glucopyranose 6-phosphate <=> D-glucopyranose 1-phosphate(2-)  (cytoplasm)
   Genes: Q88LZ9_PSEPK
Subsystem: metacyc:glycogen degradation II

1. RF9C3EA19, EC 5.4.2.2, 5.4.2.5, 5.4.2.8
   D-glucopyranose 6-phosphate <=> D-glucopyranose 1-phosphate(2-)  (cytoplasm)
   Genes: Q88LZ9_PSEPK
Subsystem: metacyc:starch biosynthesis

1. RF9C3EA19, EC 5.4.2.2, 5.4.2.5, 5.4.2.8
   D-glucopyranose 6-phosphate <=> D-glucopyranose 1-phosphate(2-)  (cytoplasm)
   Genes: Q88LZ9_PSEPK
Subsystem: metacyc:starch degradation III

1. RF9C3EA19, EC 5.4.2.2, 5.4.2.5, 5.4.2.8
   D-glucopyranose 6-phosphate <=> D-glucopyranose 1-phosphate(2-)  (cytoplasm)
   Genes: Q88LZ9_PSEPK
Subsystem: metacyc:starch degradation V

1. RF9C3EA19, EC 5.4.2.2, 5.4.2.5, 5.4.2.8
   D-glucopyranose 6-phosphate <=> D-glucopyranose 1-phosphate(2-)  (cytoplasm)
   Genes: Q88LZ9_PSEPK
Subsystem: metacyc:streptomycin biosynthesis

1. RF9C3EA19, EC 5.4.2.2, 5.4.2.5, 5.4.2.8
   D-glucopyranose 6-phosphate <=> D-glucopyranose 1-phosphate(2-)  (cytoplasm)
   Genes: Q88LZ9_PSEPK
Subsystem: metacyc:sucrose degradation IV (sucrose phosphorylase)

1. RFB293AAE, EC 1.11.1.21, 1.11.1.6
   2 H2O2 => 2 H2O + O2  (cytoplasm)
   Genes: Q88IW2_PSEPK or Q88QK9_PSEPK or Q88RL4_PSEPK
Subsystem: metacyc:methanol oxidation to formaldehyde IV

1. RFB293AAE, EC 1.11.1.21, 1.11.1.6
   2 H2O2 => 2 H2O + O2  (cytoplasm)
   Genes: Q88IW2_PSEPK or Q88QK9_PSEPK or Q88RL4_PSEPK
Subsystem: metacyc:superoxide radicals degradation

1. RFB2F9386, EC 2.4.2.2, 2.4.2.3
   uracil + alpha-D-ribose 1-phosphate <=> uridine + phosphate  (cytoplasm)
Subsystem: metacyc:nucleoside and nucleotide degradation (archaea)

1. RFB2F9386, EC 2.4.2.2, 2.4.2.3
   uracil + alpha-D-ribose 1-phosphate <=> uridine + phosphate  (cytoplasm)
Subsystem: metacyc:pyrimidine ribonucleosides degradation

1. rxn_1, EC 4.2.3.16, 4.2.3.20
   (2E)-geranyl diphosphate => TARGET_0000000001@MNXC3 + diphosphate  (cytoplasm)
Subsystem: rp pathway